Pathway: Degradation of aromatic compounds - Constantimarinum furrinae
KEGG pathway alti01220
Organism: Constantimarinum furrinae (Prokaryotes > Bacteria > Bacteroidota > Constantimarinum)
Derived from the reference map by orthology, which does not show that the pathway is active here.
Only part of this genome's gene assignments is listed here.
Class: Pathway map

Microorganisms are known to be capable of degrading diverse chemical substances including man-made chemicals in the environment that are mostly aromatic compounds. This diagram illustrates combination patterns of reaction modules for biodegradation of aromatic compounds, consisting of three main types of ring dihydroxylation modules, followed by meta- or ortho-cleavage modules, together with an optional preprocessing module for converting methyl group to carboxyl group on the aromatic ring.

Reactions:
2-Hydroxymuconate semialdehyde => 2-Hydroxymuconate. 2-Hydroxymuconate semialdehyde + NAD+ + H2O <=> 2-Hydroxymuconate + NADH + H+ (R02762, EC 1.2.1.85). Catalysed by aminomuconate-semialdehyde/2-hydroxymuconate-6-semialdehyde dehydrogenase: ALE3EI_0273.
2-Hydroxy-5-methyl-cis,cis-muconic semialdehyde => 2-Hydroxy-5-methyl-cis,cis-muconate. 2-Hydroxy-5-methyl-cis,cis-muconic semialdehyde + NAD+ + H2O <=> 2-Hydroxy-5-methyl-cis,cis-muconate + NADH + H+ (R05353, EC 1.2.1.85). Catalysed by aminomuconate-semialdehyde/2-hydroxymuconate-6-semialdehyde dehydrogenase: ALE3EI_0273.
6-Hydroxyhexanoic acid => Adipate semialdehyde. 6-Hydroxyhexanoic acid + NADP+ <=> Adipate semialdehyde + NADPH + H+ (R05231, EC 1.1.1.2). Catalysed by alcohol dehydrogenase (NADP+): ALE3EI_2354.
